One subsystem of 2702.437 (emmamglass/bacterialvaginosis_interactions), a genome-scale metabolic model of Gardnerella vaginalis: 3 reactions and 3 genes.
The model file names no subsystems; reactions are grouped by the subsystem or pathway that their identifiers have in BiGG, VMH, KEGG or MetaCyc, so a group may be only a fragment of its pathway.
Gene identifiers with a prefix, such as ccv:CCV52592_0433, appear to be sequence matches in KEGG and can belong to other species.

1. Fumarate Hydratase, EC 4.2.1.2
   L-Malate <=> H2O + Fumarate  (cytosol)
   Genes: ccv:CCV52592_0433

2. Complex_II, EC 1.3.5.1
   Succinate + Q <=> QH2 + Fumarate  (cytosol)
   Genes: gvg:HMPREF0421_20564 or gvh:HMPREF9231_0611

3. Acetyl-Coa:Oxaloacetate C-Acetyltransferase [(Pro-S)-Carboxymethyl-Forming, Adp-Phosphorylating], EC 2.3.3.8
   ATP + CoA + Citrate <=> ADP + Phosphate + Acetyl-CoA + Oxaloacetate  (cytosol)

Subsystem: Citrate cycle (TCA cycle)